584657.9 (emmamglass/ProbioticsAndWomensHealth): D-Glutamine and D-glutamate metabolism
Organism: Intrasporangium chromatireducens Q5-1
3 reactions and 4 genes.
The model file names no subsystems; reactions are grouped by the subsystem or pathway that their identifiers have in BiGG, VMH, KEGG or MetaCyc, so a group may be only a fragment of its pathway.
Identifiers like ica:Intca_1520 are KEGG genes, often of other species, which seem to stand in for this genome's matching genes.

1. UDP-N-acetylmuramate:L-alanine ligase (ADP-forming) (rxn02286_c), EC 6.3.2.8
   L-Alanine + UDP-MurNAc + ATP -> UDP-N-acetylmuramoyl-L-alanine + ADP + Phosphate + H+  (cytosol)
   Genes: ica:Intca_1520 or ndk:I601_2734

2. UDP-N-acetylmuramoyl-L-alanine:D-glutamate ligase(ADP-forming) (rxn02008_c), EC 6.3.2.9
   UDP-N-acetylmuramoyl-L-alanine + ATP + D-Glutamate -> UDP-N-acetylmuramoyl-L-alanyl-D-glutamate + ADP + Phosphate + H+  (cytosol)
   Genes: ica:Intca_1517

3. Glutamate Racemase (rxn00193_c), EC 5.1.1.3
   L-Glutamate <-> D-Glutamate  (cytosol)
   Genes: ica:Intca_1308